One subsystem of pcSecKmarx_NG (edkerk/pcSecYeastSpecies), a genome-scale metabolic model of an organism or community that the file does not name: 21501 reactions and 269 genes (part 103 of 104).
The model file names no subsystems; reactions are grouped by the subsystem or pathway that their identifiers have in BiGG, VMH, KEGG or MetaCyc, so a group may be only a fragment of its pathway.

reaction | equation | compartment | EC | gene rule | PMID
r_1496_6_fwd_complex_formation | KLMA_20795_folding [cell envelope] -> r 1496 6 fwd complex [cytoplasm] | several | - | - | -
r_1496_6_rvs_complex_formation | KLMA_20795_folding [cell envelope] -> r 1496 6 rvs complex [cytoplasm] | several | - | - | -
r_1496_7_fwd_complex_formation | KLMA_20485_folding [cell envelope] -> r 1496 7 fwd complex [cytoplasm] | several | - | - | -
r_1496_7_rvs_complex_formation | KLMA_20485_folding [cell envelope] -> r 1496 7 rvs complex [cytoplasm] | several | - | - | -
r_1496_8_fwd_complex_formation | KLMA_20592_folding [cell envelope] -> r 1496 8 fwd complex [cytoplasm] | several | - | - | -
r_1496_8_rvs_complex_formation | KLMA_20592_folding [cell envelope] -> r 1496 8 rvs complex [cytoplasm] | several | - | - | -
r_1496_9_fwd_complex_formation | KLMA_50433_folding [cell envelope] -> r 1496 9 fwd complex [cytoplasm] | several | - | - | -
r_1496_9_rvs_complex_formation | KLMA_50433_folding [cell envelope] -> r 1496 9 rvs complex [cytoplasm] | several | - | - | -
r_1497_1_fwd_complex_formation | KLMA_10789_folding [cell envelope] -> r 1497 1 fwd complex [cytoplasm] | several | - | - | -
r_1497_1_rvs_complex_formation | KLMA_10789_folding [cell envelope] -> r 1497 1 rvs complex [cytoplasm] | several | - | - | -
r_1497_2_fwd_complex_formation | KLMA_50233_folding [cell envelope] -> r 1497 2 fwd complex [cytoplasm] | several | - | - | -
r_1497_2_rvs_complex_formation | KLMA_50233_folding [cell envelope] -> r 1497 2 rvs complex [cytoplasm] | several | - | - | -
r_1497_3_fwd_complex_formation | KLMA_40096_folding [cell envelope] -> r 1497 3 fwd complex [cytoplasm] | several | - | - | -
r_1497_3_rvs_complex_formation | KLMA_40096_folding [cell envelope] -> r 1497 3 rvs complex [cytoplasm] | several | - | - | -
r_1497_4_fwd_complex_formation | KLMA_20544_folding [cell envelope] -> r 1497 4 fwd complex [cytoplasm] | several | - | - | -
r_1497_4_rvs_complex_formation | KLMA_20544_folding [cell envelope] -> r 1497 4 rvs complex [cytoplasm] | several | - | - | -
r_1499_1_fwd_complex_formation | KLMA_10789_folding [cell envelope] -> r 1499 1 fwd complex [cytoplasm] | several | - | - | -
r_1499_1_rvs_complex_formation | KLMA_10789_folding [cell envelope] -> r 1499 1 rvs complex [cytoplasm] | several | - | - | -
r_1499_2_fwd_complex_formation | KLMA_50233_folding [cell envelope] -> r 1499 2 fwd complex [cytoplasm] | several | - | - | -
r_1499_2_rvs_complex_formation | KLMA_50233_folding [cell envelope] -> r 1499 2 rvs complex [cytoplasm] | several | - | - | -
r_1499_3_fwd_complex_formation | KLMA_40096_folding [cell envelope] -> r 1499 3 fwd complex [cytoplasm] | several | - | - | -
r_1499_3_rvs_complex_formation | KLMA_40096_folding [cell envelope] -> r 1499 3 rvs complex [cytoplasm] | several | - | - | -
r_1499_4_fwd_complex_formation | KLMA_20544_folding [cell envelope] -> r 1499 4 fwd complex [cytoplasm] | several | - | - | -
r_1499_4_rvs_complex_formation | KLMA_20544_folding [cell envelope] -> r 1499 4 rvs complex [cytoplasm] | several | - | - | -
r_1500_1_fwd_complex_formation | KLMA_20795_folding [cell envelope] -> r 1500 1 fwd complex [cytoplasm] | several | - | - | -
r_1500_1_rvs_complex_formation | KLMA_20795_folding [cell envelope] -> r 1500 1 rvs complex [cytoplasm] | several | - | - | -
r_1500_2_fwd_complex_formation | KLMA_20485_folding [cell envelope] -> r 1500 2 fwd complex [cytoplasm] | several | - | - | -
r_1500_2_rvs_complex_formation | KLMA_20485_folding [cell envelope] -> r 1500 2 rvs complex [cytoplasm] | several | - | - | -
r_1501_2_fwd_complex_formation | KLMA_30073_folding [cell envelope] -> r 1501 2 fwd complex [cytoplasm] | several | - | - | -
r_1501_2_rvs_complex_formation | KLMA_30073_folding [cell envelope] -> r 1501 2 rvs complex [cytoplasm] | several | - | - | -
r_1504_1_fwd_complex_formation | KLMA_60531_folding [cell envelope] -> r 1504 1 fwd complex [cytoplasm] | several | - | - | -
r_1504_1_rvs_complex_formation | KLMA_60531_folding [cell envelope] -> r 1504 1 rvs complex [cytoplasm] | several | - | - | -
r_1504_2_fwd_complex_formation | KLMA_30093_folding [cell envelope] -> r 1504 2 fwd complex [cytoplasm] | several | - | - | -
r_1504_2_rvs_complex_formation | KLMA_30093_folding [cell envelope] -> r 1504 2 rvs complex [cytoplasm] | several | - | - | -
r_1504_3_fwd_complex_formation | KLMA_20795_folding [cell envelope] -> r 1504 3 fwd complex [cytoplasm] | several | - | - | -
r_1504_3_rvs_complex_formation | KLMA_20795_folding [cell envelope] -> r 1504 3 rvs complex [cytoplasm] | several | - | - | -
r_1504_4_fwd_complex_formation | KLMA_20485_folding [cell envelope] -> r 1504 4 fwd complex [cytoplasm] | several | - | - | -
r_1504_4_rvs_complex_formation | KLMA_20485_folding [cell envelope] -> r 1504 4 rvs complex [cytoplasm] | several | - | - | -
r_1504_5_fwd_complex_formation | KLMA_50433_folding [cell envelope] -> r 1504 5 fwd complex [cytoplasm] | several | - | - | -
r_1504_5_rvs_complex_formation | KLMA_50433_folding [cell envelope] -> r 1504 5 rvs complex [cytoplasm] | several | - | - | -
r_1505_1_fwd_complex_formation | KLMA_60531_folding [cell envelope] -> r 1505 1 fwd complex [cytoplasm] | several | - | - | -
r_1505_1_rvs_complex_formation | KLMA_60531_folding [cell envelope] -> r 1505 1 rvs complex [cytoplasm] | several | - | - | -
r_1505_2_fwd_complex_formation | KLMA_30093_folding [cell envelope] -> r 1505 2 fwd complex [cytoplasm] | several | - | - | -
r_1505_2_rvs_complex_formation | KLMA_30093_folding [cell envelope] -> r 1505 2 rvs complex [cytoplasm] | several | - | - | -
r_1505_3_fwd_complex_formation | KLMA_20795_folding [cell envelope] -> r 1505 3 fwd complex [cytoplasm] | several | - | - | -
r_1505_3_rvs_complex_formation | KLMA_20795_folding [cell envelope] -> r 1505 3 rvs complex [cytoplasm] | several | - | - | -
r_1505_4_fwd_complex_formation | KLMA_20485_folding [cell envelope] -> r 1505 4 fwd complex [cytoplasm] | several | - | - | -
r_1505_4_rvs_complex_formation | KLMA_20485_folding [cell envelope] -> r 1505 4 rvs complex [cytoplasm] | several | - | - | -
r_1505_5_fwd_complex_formation | KLMA_50433_folding [cell envelope] -> r 1505 5 fwd complex [cytoplasm] | several | - | - | -
r_1505_5_rvs_complex_formation | KLMA_50433_folding [cell envelope] -> r 1505 5 rvs complex [cytoplasm] | several | - | - | -
r_1506_1_fwd_complex_formation | KLMA_10789_folding [cell envelope] -> r 1506 1 fwd complex [cytoplasm] | several | - | - | -
r_1506_1_rvs_complex_formation | KLMA_10789_folding [cell envelope] -> r 1506 1 rvs complex [cytoplasm] | several | - | - | -
r_1506_2_fwd_complex_formation | KLMA_50233_folding [cell envelope] -> r 1506 2 fwd complex [cytoplasm] | several | - | - | -
r_1506_2_rvs_complex_formation | KLMA_50233_folding [cell envelope] -> r 1506 2 rvs complex [cytoplasm] | several | - | - | -
r_1506_3_fwd_complex_formation | KLMA_40096_folding [cell envelope] -> r 1506 3 fwd complex [cytoplasm] | several | - | - | -
r_1506_3_rvs_complex_formation | KLMA_40096_folding [cell envelope] -> r 1506 3 rvs complex [cytoplasm] | several | - | - | -
r_1506_4_fwd_complex_formation | KLMA_20544_folding [cell envelope] -> r 1506 4 fwd complex [cytoplasm] | several | - | - | -
r_1506_4_rvs_complex_formation | KLMA_20544_folding [cell envelope] -> r 1506 4 rvs complex [cytoplasm] | several | - | - | -
r_1507_1_fwd_complex_formation | KLMA_60531_folding [cell envelope] -> r 1507 1 fwd complex [cytoplasm] | several | - | - | -
r_1507_1_rvs_complex_formation | KLMA_60531_folding [cell envelope] -> r 1507 1 rvs complex [cytoplasm] | several | - | - | -
r_1507_2_fwd_complex_formation | KLMA_30093_folding [cell envelope] -> r 1507 2 fwd complex [cytoplasm] | several | - | - | -
r_1507_2_rvs_complex_formation | KLMA_30093_folding [cell envelope] -> r 1507 2 rvs complex [cytoplasm] | several | - | - | -
r_1507_3_fwd_complex_formation | KLMA_20592_folding [cell envelope] -> r 1507 3 fwd complex [cytoplasm] | several | - | - | -
r_1507_3_rvs_complex_formation | KLMA_20592_folding [cell envelope] -> r 1507 3 rvs complex [cytoplasm] | several | - | - | -
r_1507_5_fwd_complex_formation | KLMA_80068_folding [cell envelope] -> r 1507 5 fwd complex [cytoplasm] | several | - | - | -
r_1507_5_rvs_complex_formation | KLMA_80068_folding [cell envelope] -> r 1507 5 rvs complex [cytoplasm] | several | - | - | -
r_1508_1_fwd_complex_formation | KLMA_60531_folding [cell envelope] -> r 1508 1 fwd complex [cytoplasm] | several | - | - | -
r_1508_1_rvs_complex_formation | KLMA_60531_folding [cell envelope] -> r 1508 1 rvs complex [cytoplasm] | several | - | - | -
r_1508_2_fwd_complex_formation | KLMA_30093_folding [cell envelope] -> r 1508 2 fwd complex [cytoplasm] | several | - | - | -
r_1508_2_rvs_complex_formation | KLMA_30093_folding [cell envelope] -> r 1508 2 rvs complex [cytoplasm] | several | - | - | -
r_1508_3_fwd_complex_formation | KLMA_20592_folding [cell envelope] -> r 1508 3 fwd complex [cytoplasm] | several | - | - | -
r_1508_3_rvs_complex_formation | KLMA_20592_folding [cell envelope] -> r 1508 3 rvs complex [cytoplasm] | several | - | - | -
r_1508_5_fwd_complex_formation | KLMA_80068_folding [cell envelope] -> r 1508 5 fwd complex [cytoplasm] | several | - | - | -
r_1508_5_rvs_complex_formation | KLMA_80068_folding [cell envelope] -> r 1508 5 rvs complex [cytoplasm] | several | - | - | -
r_1559_13_complex_formation | KLMA_60074_folding [cell envelope] -> r 1559 13 complex [cytoplasm] | several | - | - | -
r_1559_14_complex_formation | KLMA_10394_folding [cell envelope] -> r 1559 14 complex [cytoplasm] | several | - | - | -
r_1559_15_complex_formation | KLMA_10071_folding [cell envelope] -> r 1559 15 complex [cytoplasm] | several | - | - | -
r_1559_16_complex_formation | KLMA_80054_folding [cell envelope] -> r 1559 16 complex [cytoplasm] | several | - | - | -
r_1559_19_complex_formation | KLMA_30073_folding [cell envelope] -> r 1559 19 complex [cytoplasm] | several | - | - | -
r_1559_22_complex_formation | KLMA_50232_folding [cell envelope] -> r 1559 22 complex [cytoplasm] | several | - | - | -
r_1559_25_complex_formation | KLMA_10532_folding [cell envelope] -> r 1559 25 complex [cytoplasm] | several | - | - | -
r_1559_8_complex_formation | KLMA_40123_folding [cell envelope] -> r 1559 8 complex [cytoplasm] | several | - | - | -
r_1560_13_complex_formation | KLMA_60074_folding [cell envelope] -> r 1560 13 complex [cytoplasm] | several | - | - | -
r_1560_14_complex_formation | KLMA_10394_folding [cell envelope] -> r 1560 14 complex [cytoplasm] | several | - | - | -
r_1560_15_complex_formation | KLMA_10071_folding [cell envelope] -> r 1560 15 complex [cytoplasm] | several | - | - | -
r_1560_16_complex_formation | KLMA_80054_folding [cell envelope] -> r 1560 16 complex [cytoplasm] | several | - | - | -
r_1560_19_complex_formation | KLMA_30073_folding [cell envelope] -> r 1560 19 complex [cytoplasm] | several | - | - | -
r_1560_22_complex_formation | KLMA_50232_folding [cell envelope] -> r 1560 22 complex [cytoplasm] | several | - | - | -
r_1560_25_complex_formation | KLMA_10532_folding [cell envelope] -> r 1560 25 complex [cytoplasm] | several | - | - | -
r_1560_8_complex_formation | KLMA_40123_folding [cell envelope] -> r 1560 8 complex [cytoplasm] | several | - | - | -
r_1562_10_fwd_complex_formation | KLMA_50362_folding [cell envelope] -> r 1562 10 fwd complex [cytoplasm] | several | - | - | -
r_1562_10_rvs_complex_formation | KLMA_50362_folding [cell envelope] -> r 1562 10 rvs complex [cytoplasm] | several | - | - | -
r_1562_12_fwd_complex_formation | KLMA_20580_folding [cell envelope] -> r 1562 12 fwd complex [cytoplasm] | several | - | - | -
r_1562_12_rvs_complex_formation | KLMA_20580_folding [cell envelope] -> r 1562 12 rvs complex [cytoplasm] | several | - | - | -
r_1562_19_fwd_complex_formation | KLMA_50363_folding [cell envelope] -> r 1562 19 fwd complex [cytoplasm] | several | - | - | -
r_1562_19_rvs_complex_formation | KLMA_50363_folding [cell envelope] -> r 1562 19 rvs complex [cytoplasm] | several | - | - | -
r_1562_24_fwd_complex_formation | KLMA_40096_folding [cell envelope] -> r 1562 24 fwd complex [cytoplasm] | several | - | - | -
r_1562_24_rvs_complex_formation | KLMA_40096_folding [cell envelope] -> r 1562 24 rvs complex [cytoplasm] | several | - | - | -
r_1562_25_fwd_complex_formation | KLMA_20544_folding [cell envelope] -> r 1562 25 fwd complex [cytoplasm] | several | - | - | -
r_1562_25_rvs_complex_formation | KLMA_20544_folding [cell envelope] -> r 1562 25 rvs complex [cytoplasm] | several | - | - | -
r_1562_5_fwd_complex_formation | KLMA_80389_folding [cell envelope] -> r 1562 5 fwd complex [cytoplasm] | several | - | - | -
r_1562_5_rvs_complex_formation | KLMA_80389_folding [cell envelope] -> r 1562 5 rvs complex [cytoplasm] | several | - | - | -
r_1562_8_fwd_complex_formation | KLMA_50360_folding [cell envelope] -> r 1562 8 fwd complex [cytoplasm] | several | - | - | -
r_1562_8_rvs_complex_formation | KLMA_50360_folding [cell envelope] -> r 1562 8 rvs complex [cytoplasm] | several | - | - | -
r_1562_9_fwd_complex_formation | KLMA_50361_folding [cell envelope] -> r 1562 9 fwd complex [cytoplasm] | several | - | - | -
r_1562_9_rvs_complex_formation | KLMA_50361_folding [cell envelope] -> r 1562 9 rvs complex [cytoplasm] | several | - | - | -
r_1568_10_fwd_complex_formation | KLMA_50362_folding [cell envelope] -> r 1568 10 fwd complex [cytoplasm] | several | - | - | -
r_1568_10_rvs_complex_formation | KLMA_50362_folding [cell envelope] -> r 1568 10 rvs complex [cytoplasm] | several | - | - | -
r_1568_12_fwd_complex_formation | KLMA_20580_folding [cell envelope] -> r 1568 12 fwd complex [cytoplasm] | several | - | - | -
r_1568_12_rvs_complex_formation | KLMA_20580_folding [cell envelope] -> r 1568 12 rvs complex [cytoplasm] | several | - | - | -
r_1568_19_fwd_complex_formation | KLMA_50363_folding [cell envelope] -> r 1568 19 fwd complex [cytoplasm] | several | - | - | -
r_1568_19_rvs_complex_formation | KLMA_50363_folding [cell envelope] -> r 1568 19 rvs complex [cytoplasm] | several | - | - | -
r_1568_1_fwd_complex_formation | KLMA_10545_folding [cell envelope] -> r 1568 1 fwd complex [cytoplasm] | several | - | - | -
r_1568_1_rvs_complex_formation | KLMA_10545_folding [cell envelope] -> r 1568 1 rvs complex [cytoplasm] | several | - | - | -
r_1568_20_fwd_complex_formation | KLMA_50364_folding [cell envelope] -> r 1568 20 fwd complex [cytoplasm] | several | - | - | -
r_1568_20_rvs_complex_formation | KLMA_50364_folding [cell envelope] -> r 1568 20 rvs complex [cytoplasm] | several | - | - | -
r_1568_24_fwd_complex_formation | KLMA_40096_folding [cell envelope] -> r 1568 24 fwd complex [cytoplasm] | several | - | - | -
r_1568_24_rvs_complex_formation | KLMA_40096_folding [cell envelope] -> r 1568 24 rvs complex [cytoplasm] | several | - | - | -
r_1568_25_fwd_complex_formation | KLMA_20544_folding [cell envelope] -> r 1568 25 fwd complex [cytoplasm] | several | - | - | -
r_1568_25_rvs_complex_formation | KLMA_20544_folding [cell envelope] -> r 1568 25 rvs complex [cytoplasm] | several | - | - | -
r_1568_2_fwd_complex_formation | KLMA_10546_folding [cell envelope] -> r 1568 2 fwd complex [cytoplasm] | several | - | - | -
r_1568_2_rvs_complex_formation | KLMA_10546_folding [cell envelope] -> r 1568 2 rvs complex [cytoplasm] | several | - | - | -
r_1568_3_fwd_complex_formation | KLMA_10547_folding [cell envelope] -> r 1568 3 fwd complex [cytoplasm] | several | - | - | -
r_1568_3_rvs_complex_formation | KLMA_10547_folding [cell envelope] -> r 1568 3 rvs complex [cytoplasm] | several | - | - | -
r_1568_4_fwd_complex_formation | KLMA_50032_folding [cell envelope] -> r 1568 4 fwd complex [cytoplasm] | several | - | - | -
r_1568_4_rvs_complex_formation | KLMA_50032_folding [cell envelope] -> r 1568 4 rvs complex [cytoplasm] | several | - | - | -
r_1568_5_fwd_complex_formation | KLMA_80389_folding [cell envelope] -> r 1568 5 fwd complex [cytoplasm] | several | - | - | -
r_1568_5_rvs_complex_formation | KLMA_80389_folding [cell envelope] -> r 1568 5 rvs complex [cytoplasm] | several | - | - | -
r_1568_8_fwd_complex_formation | KLMA_50360_folding [cell envelope] -> r 1568 8 fwd complex [cytoplasm] | several | - | - | -
r_1568_8_rvs_complex_formation | KLMA_50360_folding [cell envelope] -> r 1568 8 rvs complex [cytoplasm] | several | - | - | -
r_1568_9_fwd_complex_formation | KLMA_50361_folding [cell envelope] -> r 1568 9 fwd complex [cytoplasm] | several | - | - | -
r_1568_9_rvs_complex_formation | KLMA_50361_folding [cell envelope] -> r 1568 9 rvs complex [cytoplasm] | several | - | - | -
r_1569_10_fwd_complex_formation | KLMA_50362_folding [cell envelope] -> r 1569 10 fwd complex [cytoplasm] | several | - | - | -
r_1569_10_rvs_complex_formation | KLMA_50362_folding [cell envelope] -> r 1569 10 rvs complex [cytoplasm] | several | - | - | -
r_1569_12_fwd_complex_formation | KLMA_20580_folding [cell envelope] -> r 1569 12 fwd complex [cytoplasm] | several | - | - | -
r_1569_12_rvs_complex_formation | KLMA_20580_folding [cell envelope] -> r 1569 12 rvs complex [cytoplasm] | several | - | - | -
r_1569_19_fwd_complex_formation | KLMA_50363_folding [cell envelope] -> r 1569 19 fwd complex [cytoplasm] | several | - | - | -
r_1569_19_rvs_complex_formation | KLMA_50363_folding [cell envelope] -> r 1569 19 rvs complex [cytoplasm] | several | - | - | -
r_1569_1_fwd_complex_formation | KLMA_10545_folding [cell envelope] -> r 1569 1 fwd complex [cytoplasm] | several | - | - | -
r_1569_1_rvs_complex_formation | KLMA_10545_folding [cell envelope] -> r 1569 1 rvs complex [cytoplasm] | several | - | - | -
r_1569_20_fwd_complex_formation | KLMA_50364_folding [cell envelope] -> r 1569 20 fwd complex [cytoplasm] | several | - | - | -
r_1569_20_rvs_complex_formation | KLMA_50364_folding [cell envelope] -> r 1569 20 rvs complex [cytoplasm] | several | - | - | -
r_1569_24_fwd_complex_formation | KLMA_40096_folding [cell envelope] -> r 1569 24 fwd complex [cytoplasm] | several | - | - | -
r_1569_24_rvs_complex_formation | KLMA_40096_folding [cell envelope] -> r 1569 24 rvs complex [cytoplasm] | several | - | - | -
r_1569_25_fwd_complex_formation | KLMA_20544_folding [cell envelope] -> r 1569 25 fwd complex [cytoplasm] | several | - | - | -
r_1569_25_rvs_complex_formation | KLMA_20544_folding [cell envelope] -> r 1569 25 rvs complex [cytoplasm] | several | - | - | -
r_1569_2_fwd_complex_formation | KLMA_10546_folding [cell envelope] -> r 1569 2 fwd complex [cytoplasm] | several | - | - | -
r_1569_2_rvs_complex_formation | KLMA_10546_folding [cell envelope] -> r 1569 2 rvs complex [cytoplasm] | several | - | - | -
r_1569_3_fwd_complex_formation | KLMA_10547_folding [cell envelope] -> r 1569 3 fwd complex [cytoplasm] | several | - | - | -
r_1569_3_rvs_complex_formation | KLMA_10547_folding [cell envelope] -> r 1569 3 rvs complex [cytoplasm] | several | - | - | -
r_1569_4_fwd_complex_formation | KLMA_50032_folding [cell envelope] -> r 1569 4 fwd complex [cytoplasm] | several | - | - | -
r_1569_4_rvs_complex_formation | KLMA_50032_folding [cell envelope] -> r 1569 4 rvs complex [cytoplasm] | several | - | - | -
r_1569_5_fwd_complex_formation | KLMA_80389_folding [cell envelope] -> r 1569 5 fwd complex [cytoplasm] | several | - | - | -
r_1569_5_rvs_complex_formation | KLMA_80389_folding [cell envelope] -> r 1569 5 rvs complex [cytoplasm] | several | - | - | -
r_1569_7_fwd_complex_formation | KLMA_80273_folding [cell envelope] -> r 1569 7 fwd complex [cytoplasm] | several | - | - | -
r_1569_7_rvs_complex_formation | KLMA_80273_folding [cell envelope] -> r 1569 7 rvs complex [cytoplasm] | several | - | - | -
r_1569_8_fwd_complex_formation | KLMA_50360_folding [cell envelope] -> r 1569 8 fwd complex [cytoplasm] | several | - | - | -
r_1569_8_rvs_complex_formation | KLMA_50360_folding [cell envelope] -> r 1569 8 rvs complex [cytoplasm] | several | - | - | -
r_1569_9_fwd_complex_formation | KLMA_50361_folding [cell envelope] -> r 1569 9 fwd complex [cytoplasm] | several | - | - | -
r_1569_9_rvs_complex_formation | KLMA_50361_folding [cell envelope] -> r 1569 9 rvs complex [cytoplasm] | several | - | - | -
r_1584_10_fwd_complex_formation | KLMA_70001_folding [cell envelope] -> r 1584 10 fwd complex [cytoplasm] | several | - | - | -
r_1584_10_rvs_complex_formation | KLMA_70001_folding [cell envelope] -> r 1584 10 rvs complex [cytoplasm] | several | - | - | -
r_1584_12_fwd_complex_formation | KLMA_20151_folding [cell envelope] -> r 1584 12 fwd complex [cytoplasm] | several | - | - | -
r_1584_12_rvs_complex_formation | KLMA_20151_folding [cell envelope] -> r 1584 12 rvs complex [cytoplasm] | several | - | - | -
r_1584_13_fwd_complex_formation | KLMA_40084_folding [cell envelope] -> r 1584 13 fwd complex [cytoplasm] | several | - | - | -
r_1584_13_rvs_complex_formation | KLMA_40084_folding [cell envelope] -> r 1584 13 rvs complex [cytoplasm] | several | - | - | -
r_1584_14_fwd_complex_formation | KLMA_50139_folding [cell envelope] -> r 1584 14 fwd complex [cytoplasm] | several | - | - | -
r_1584_14_rvs_complex_formation | KLMA_50139_folding [cell envelope] -> r 1584 14 rvs complex [cytoplasm] | several | - | - | -
r_1584_7_fwd_complex_formation | KLMA_30001_folding [cell envelope] -> r 1584 7 fwd complex [cytoplasm] | several | - | - | -
r_1584_7_rvs_complex_formation | KLMA_30001_folding [cell envelope] -> r 1584 7 rvs complex [cytoplasm] | several | - | - | -
r_1584_8_fwd_complex_formation | KLMA_50001_folding [cell envelope] -> r 1584 8 fwd complex [cytoplasm] | several | - | - | -
r_1584_8_rvs_complex_formation | KLMA_50001_folding [cell envelope] -> r 1584 8 rvs complex [cytoplasm] | several | - | - | -
r_1584_9_fwd_complex_formation | KLMA_60558_folding [cell envelope] -> r 1584 9 fwd complex [cytoplasm] | several | - | - | -
r_1584_9_rvs_complex_formation | KLMA_60558_folding [cell envelope] -> r 1584 9 rvs complex [cytoplasm] | several | - | - | -
r_1585_10_fwd_complex_formation | KLMA_50362_folding [cell envelope] -> r 1585 10 fwd complex [cytoplasm] | several | - | - | -
r_1585_10_rvs_complex_formation | KLMA_50362_folding [cell envelope] -> r 1585 10 rvs complex [cytoplasm] | several | - | - | -
r_1585_12_fwd_complex_formation | KLMA_20580_folding [cell envelope] -> r 1585 12 fwd complex [cytoplasm] | several | - | - | -
r_1585_12_rvs_complex_formation | KLMA_20580_folding [cell envelope] -> r 1585 12 rvs complex [cytoplasm] | several | - | - | -
r_1585_18_fwd_complex_formation | KLMA_20638_folding [cell envelope] -> r 1585 18 fwd complex [cytoplasm] | several | - | - | -
r_1585_18_rvs_complex_formation | KLMA_20638_folding [cell envelope] -> r 1585 18 rvs complex [cytoplasm] | several | - | - | -
r_1585_19_fwd_complex_formation | KLMA_50363_folding [cell envelope] -> r 1585 19 fwd complex [cytoplasm] | several | - | - | -
r_1585_19_rvs_complex_formation | KLMA_50363_folding [cell envelope] -> r 1585 19 rvs complex [cytoplasm] | several | - | - | -
r_1585_1_fwd_complex_formation | KLMA_10545_folding [cell envelope] -> r 1585 1 fwd complex [cytoplasm] | several | - | - | -
r_1585_1_rvs_complex_formation | KLMA_10545_folding [cell envelope] -> r 1585 1 rvs complex [cytoplasm] | several | - | - | -
r_1585_20_fwd_complex_formation | KLMA_50364_folding [cell envelope] -> r 1585 20 fwd complex [cytoplasm] | several | - | - | -
r_1585_20_rvs_complex_formation | KLMA_50364_folding [cell envelope] -> r 1585 20 rvs complex [cytoplasm] | several | - | - | -
r_1585_21_fwd_complex_formation | KLMA_60507_folding [cell envelope] -> r 1585 21 fwd complex [cytoplasm] | several | - | - | -
r_1585_21_rvs_complex_formation | KLMA_60507_folding [cell envelope] -> r 1585 21 rvs complex [cytoplasm] | several | - | - | -
r_1585_24_fwd_complex_formation | KLMA_40096_folding [cell envelope] -> r 1585 24 fwd complex [cytoplasm] | several | - | - | -
r_1585_24_rvs_complex_formation | KLMA_40096_folding [cell envelope] -> r 1585 24 rvs complex [cytoplasm] | several | - | - | -
r_1585_25_fwd_complex_formation | KLMA_20544_folding [cell envelope] -> r 1585 25 fwd complex [cytoplasm] | several | - | - | -
r_1585_25_rvs_complex_formation | KLMA_20544_folding [cell envelope] -> r 1585 25 rvs complex [cytoplasm] | several | - | - | -
r_1585_26_fwd_complex_formation | KLMA_70145_folding [cell envelope] -> r 1585 26 fwd complex [cytoplasm] | several | - | - | -
r_1585_26_rvs_complex_formation | KLMA_70145_folding [cell envelope] -> r 1585 26 rvs complex [cytoplasm] | several | - | - | -
r_1585_27_fwd_complex_formation | KLMA_80101_folding [cell envelope] -> r 1585 27 fwd complex [cytoplasm] | several | - | - | -
r_1585_27_rvs_complex_formation | KLMA_80101_folding [cell envelope] -> r 1585 27 rvs complex [cytoplasm] | several | - | - | -
r_1585_2_fwd_complex_formation | KLMA_10546_folding [cell envelope] -> r 1585 2 fwd complex [cytoplasm] | several | - | - | -
r_1585_2_rvs_complex_formation | KLMA_10546_folding [cell envelope] -> r 1585 2 rvs complex [cytoplasm] | several | - | - | -
r_1585_3_fwd_complex_formation | KLMA_10547_folding [cell envelope] -> r 1585 3 fwd complex [cytoplasm] | several | - | - | -
r_1585_3_rvs_complex_formation | KLMA_10547_folding [cell envelope] -> r 1585 3 rvs complex [cytoplasm] | several | - | - | -
r_1585_4_fwd_complex_formation | KLMA_50032_folding [cell envelope] -> r 1585 4 fwd complex [cytoplasm] | several | - | - | -
r_1585_4_rvs_complex_formation | KLMA_50032_folding [cell envelope] -> r 1585 4 rvs complex [cytoplasm] | several | - | - | -
r_1585_5_fwd_complex_formation | KLMA_80389_folding [cell envelope] -> r 1585 5 fwd complex [cytoplasm] | several | - | - | -
r_1585_5_rvs_complex_formation | KLMA_80389_folding [cell envelope] -> r 1585 5 rvs complex [cytoplasm] | several | - | - | -
r_1585_6_fwd_complex_formation | KLMA_70003_folding [cell envelope] -> r 1585 6 fwd complex [cytoplasm] | several | - | - | -
r_1585_6_rvs_complex_formation | KLMA_70003_folding [cell envelope] -> r 1585 6 rvs complex [cytoplasm] | several | - | - | -
r_1585_7_fwd_complex_formation | KLMA_80273_folding [cell envelope] -> r 1585 7 fwd complex [cytoplasm] | several | - | - | -
r_1585_7_rvs_complex_formation | KLMA_80273_folding [cell envelope] -> r 1585 7 rvs complex [cytoplasm] | several | - | - | -
r_1585_8_fwd_complex_formation | KLMA_50360_folding [cell envelope] -> r 1585 8 fwd complex [cytoplasm] | several | - | - | -
r_1585_8_rvs_complex_formation | KLMA_50360_folding [cell envelope] -> r 1585 8 rvs complex [cytoplasm] | several | - | - | -
r_1585_9_fwd_complex_formation | KLMA_50361_folding [cell envelope] -> r 1585 9 fwd complex [cytoplasm] | several | - | - | -
r_1585_9_rvs_complex_formation | KLMA_50361_folding [cell envelope] -> r 1585 9 rvs complex [cytoplasm] | several | - | - | -
r_1586_10_fwd_complex_formation | KLMA_50362_folding [cell envelope] -> r 1586 10 fwd complex [cytoplasm] | several | - | - | -
r_1586_10_rvs_complex_formation | KLMA_50362_folding [cell envelope] -> r 1586 10 rvs complex [cytoplasm] | several | - | - | -
r_1586_12_fwd_complex_formation | KLMA_20580_folding [cell envelope] -> r 1586 12 fwd complex [cytoplasm] | several | - | - | -
r_1586_12_rvs_complex_formation | KLMA_20580_folding [cell envelope] -> r 1586 12 rvs complex [cytoplasm] | several | - | - | -
r_1586_18_fwd_complex_formation | KLMA_20638_folding [cell envelope] -> r 1586 18 fwd complex [cytoplasm] | several | - | - | -
r_1586_18_rvs_complex_formation | KLMA_20638_folding [cell envelope] -> r 1586 18 rvs complex [cytoplasm] | several | - | - | -
r_1586_19_fwd_complex_formation | KLMA_50363_folding [cell envelope] -> r 1586 19 fwd complex [cytoplasm] | several | - | - | -
r_1586_19_rvs_complex_formation | KLMA_50363_folding [cell envelope] -> r 1586 19 rvs complex [cytoplasm] | several | - | - | -
r_1586_1_fwd_complex_formation | KLMA_10545_folding [cell envelope] -> r 1586 1 fwd complex [cytoplasm] | several | - | - | -
r_1586_1_rvs_complex_formation | KLMA_10545_folding [cell envelope] -> r 1586 1 rvs complex [cytoplasm] | several | - | - | -
r_1586_20_fwd_complex_formation | KLMA_50364_folding [cell envelope] -> r 1586 20 fwd complex [cytoplasm] | several | - | - | -
r_1586_20_rvs_complex_formation | KLMA_50364_folding [cell envelope] -> r 1586 20 rvs complex [cytoplasm] | several | - | - | -
r_1586_21_fwd_complex_formation | KLMA_60507_folding [cell envelope] -> r 1586 21 fwd complex [cytoplasm] | several | - | - | -
r_1586_21_rvs_complex_formation | KLMA_60507_folding [cell envelope] -> r 1586 21 rvs complex [cytoplasm] | several | - | - | -
r_1586_22_fwd_complex_formation | KLMA_30607_folding [cell envelope] -> r 1586 22 fwd complex [cytoplasm] | several | - | - | -
r_1586_22_rvs_complex_formation | KLMA_30607_folding [cell envelope] -> r 1586 22 rvs complex [cytoplasm] | several | - | - | -
r_1586_23_fwd_complex_formation | KLMA_60180_folding [cell envelope] -> r 1586 23 fwd complex [cytoplasm] | several | - | - | -
r_1586_23_rvs_complex_formation | KLMA_60180_folding [cell envelope] -> r 1586 23 rvs complex [cytoplasm] | several | - | - | -
r_1586_24_fwd_complex_formation | KLMA_70145_folding [cell envelope] -> r 1586 24 fwd complex [cytoplasm] | several | - | - | -
r_1586_24_rvs_complex_formation | KLMA_70145_folding [cell envelope] -> r 1586 24 rvs complex [cytoplasm] | several | - | - | -
r_1586_25_fwd_complex_formation | KLMA_80101_folding [cell envelope] -> r 1586 25 fwd complex [cytoplasm] | several | - | - | -
r_1586_25_rvs_complex_formation | KLMA_80101_folding [cell envelope] -> r 1586 25 rvs complex [cytoplasm] | several | - | - | -
r_1586_2_fwd_complex_formation | KLMA_10546_folding [cell envelope] -> r 1586 2 fwd complex [cytoplasm] | several | - | - | -
r_1586_2_rvs_complex_formation | KLMA_10546_folding [cell envelope] -> r 1586 2 rvs complex [cytoplasm] | several | - | - | -
r_1586_3_fwd_complex_formation | KLMA_10547_folding [cell envelope] -> r 1586 3 fwd complex [cytoplasm] | several | - | - | -
r_1586_3_rvs_complex_formation | KLMA_10547_folding [cell envelope] -> r 1586 3 rvs complex [cytoplasm] | several | - | - | -
r_1586_4_fwd_complex_formation | KLMA_50032_folding [cell envelope] -> r 1586 4 fwd complex [cytoplasm] | several | - | - | -
r_1586_4_rvs_complex_formation | KLMA_50032_folding [cell envelope] -> r 1586 4 rvs complex [cytoplasm] | several | - | - | -
r_1586_5_fwd_complex_formation | KLMA_80389_folding [cell envelope] -> r 1586 5 fwd complex [cytoplasm] | several | - | - | -
r_1586_5_rvs_complex_formation | KLMA_80389_folding [cell envelope] -> r 1586 5 rvs complex [cytoplasm] | several | - | - | -
r_1586_6_fwd_complex_formation | KLMA_70003_folding [cell envelope] -> r 1586 6 fwd complex [cytoplasm] | several | - | - | -
r_1586_6_rvs_complex_formation | KLMA_70003_folding [cell envelope] -> r 1586 6 rvs complex [cytoplasm] | several | - | - | -
r_1586_7_fwd_complex_formation | KLMA_80273_folding [cell envelope] -> r 1586 7 fwd complex [cytoplasm] | several | - | - | -
r_1586_7_rvs_complex_formation | KLMA_80273_folding [cell envelope] -> r 1586 7 rvs complex [cytoplasm] | several | - | - | -
r_1586_8_fwd_complex_formation | KLMA_50360_folding [cell envelope] -> r 1586 8 fwd complex [cytoplasm] | several | - | - | -
r_1586_8_rvs_complex_formation | KLMA_50360_folding [cell envelope] -> r 1586 8 rvs complex [cytoplasm] | several | - | - | -
r_1586_9_fwd_complex_formation | KLMA_50361_folding [cell envelope] -> r 1586 9 fwd complex [cytoplasm] | several | - | - | -
r_1586_9_rvs_complex_formation | KLMA_50361_folding [cell envelope] -> r 1586 9 rvs complex [cytoplasm] | several | - | - | -
r_1588_10_fwd_complex_formation | KLMA_50362_folding [cell envelope] -> r 1588 10 fwd complex [cytoplasm] | several | - | - | -
r_1588_10_rvs_complex_formation | KLMA_50362_folding [cell envelope] -> r 1588 10 rvs complex [cytoplasm] | several | - | - | -
r_1588_12_fwd_complex_formation | KLMA_20580_folding [cell envelope] -> r 1588 12 fwd complex [cytoplasm] | several | - | - | -
r_1588_12_rvs_complex_formation | KLMA_20580_folding [cell envelope] -> r 1588 12 rvs complex [cytoplasm] | several | - | - | -
r_1588_18_fwd_complex_formation | KLMA_20638_folding [cell envelope] -> r 1588 18 fwd complex [cytoplasm] | several | - | - | -
r_1588_18_rvs_complex_formation | KLMA_20638_folding [cell envelope] -> r 1588 18 rvs complex [cytoplasm] | several | - | - | -
r_1588_19_fwd_complex_formation | KLMA_50363_folding [cell envelope] -> r 1588 19 fwd complex [cytoplasm] | several | - | - | -
r_1588_19_rvs_complex_formation | KLMA_50363_folding [cell envelope] -> r 1588 19 rvs complex [cytoplasm] | several | - | - | -
r_1588_1_fwd_complex_formation | KLMA_10545_folding [cell envelope] -> r 1588 1 fwd complex [cytoplasm] | several | - | - | -
r_1588_1_rvs_complex_formation | KLMA_10545_folding [cell envelope] -> r 1588 1 rvs complex [cytoplasm] | several | - | - | -
r_1588_20_fwd_complex_formation | KLMA_50364_folding [cell envelope] -> r 1588 20 fwd complex [cytoplasm] | several | - | - | -
r_1588_20_rvs_complex_formation | KLMA_50364_folding [cell envelope] -> r 1588 20 rvs complex [cytoplasm] | several | - | - | -
r_1588_21_fwd_complex_formation | KLMA_60507_folding [cell envelope] -> r 1588 21 fwd complex [cytoplasm] | several | - | - | -
r_1588_21_rvs_complex_formation | KLMA_60507_folding [cell envelope] -> r 1588 21 rvs complex [cytoplasm] | several | - | - | -
r_1588_22_fwd_complex_formation | KLMA_30607_folding [cell envelope] -> r 1588 22 fwd complex [cytoplasm] | several | - | - | -
r_1588_22_rvs_complex_formation | KLMA_30607_folding [cell envelope] -> r 1588 22 rvs complex [cytoplasm] | several | - | - | -
r_1588_23_fwd_complex_formation | KLMA_60180_folding [cell envelope] -> r 1588 23 fwd complex [cytoplasm] | several | - | - | -
r_1588_23_rvs_complex_formation | KLMA_60180_folding [cell envelope] -> r 1588 23 rvs complex [cytoplasm] | several | - | - | -
r_1588_24_fwd_complex_formation | KLMA_40096_folding [cell envelope] -> r 1588 24 fwd complex [cytoplasm] | several | - | - | -
r_1588_24_rvs_complex_formation | KLMA_40096_folding [cell envelope] -> r 1588 24 rvs complex [cytoplasm] | several | - | - | -
r_1588_25_fwd_complex_formation | KLMA_20544_folding [cell envelope] -> r 1588 25 fwd complex [cytoplasm] | several | - | - | -
r_1588_25_rvs_complex_formation | KLMA_20544_folding [cell envelope] -> r 1588 25 rvs complex [cytoplasm] | several | - | - | -
r_1588_26_fwd_complex_formation | KLMA_70145_folding [cell envelope] -> r 1588 26 fwd complex [cytoplasm] | several | - | - | -
r_1588_26_rvs_complex_formation | KLMA_70145_folding [cell envelope] -> r 1588 26 rvs complex [cytoplasm] | several | - | - | -
r_1588_27_fwd_complex_formation | KLMA_80101_folding [cell envelope] -> r 1588 27 fwd complex [cytoplasm] | several | - | - | -
r_1588_27_rvs_complex_formation | KLMA_80101_folding [cell envelope] -> r 1588 27 rvs complex [cytoplasm] | several | - | - | -
r_1588_2_fwd_complex_formation | KLMA_10546_folding [cell envelope] -> r 1588 2 fwd complex [cytoplasm] | several | - | - | -
r_1588_2_rvs_complex_formation | KLMA_10546_folding [cell envelope] -> r 1588 2 rvs complex [cytoplasm] | several | - | - | -
r_1588_3_fwd_complex_formation | KLMA_10547_folding [cell envelope] -> r 1588 3 fwd complex [cytoplasm] | several | - | - | -
r_1588_3_rvs_complex_formation | KLMA_10547_folding [cell envelope] -> r 1588 3 rvs complex [cytoplasm] | several | - | - | -
r_1588_4_fwd_complex_formation | KLMA_50032_folding [cell envelope] -> r 1588 4 fwd complex [cytoplasm] | several | - | - | -
r_1588_4_rvs_complex_formation | KLMA_50032_folding [cell envelope] -> r 1588 4 rvs complex [cytoplasm] | several | - | - | -
r_1588_5_fwd_complex_formation | KLMA_80389_folding [cell envelope] -> r 1588 5 fwd complex [cytoplasm] | several | - | - | -
r_1588_5_rvs_complex_formation | KLMA_80389_folding [cell envelope] -> r 1588 5 rvs complex [cytoplasm] | several | - | - | -
r_1588_6_fwd_complex_formation | KLMA_70003_folding [cell envelope] -> r 1588 6 fwd complex [cytoplasm] | several | - | - | -
r_1588_6_rvs_complex_formation | KLMA_70003_folding [cell envelope] -> r 1588 6 rvs complex [cytoplasm] | several | - | - | -
r_1588_7_fwd_complex_formation | KLMA_80273_folding [cell envelope] -> r 1588 7 fwd complex [cytoplasm] | several | - | - | -
r_1588_7_rvs_complex_formation | KLMA_80273_folding [cell envelope] -> r 1588 7 rvs complex [cytoplasm] | several | - | - | -
r_1588_8_fwd_complex_formation | KLMA_50360_folding [cell envelope] -> r 1588 8 fwd complex [cytoplasm] | several | - | - | -
r_1588_8_rvs_complex_formation | KLMA_50360_folding [cell envelope] -> r 1588 8 rvs complex [cytoplasm] | several | - | - | -
r_1588_9_fwd_complex_formation | KLMA_50361_folding [cell envelope] -> r 1588 9 fwd complex [cytoplasm] | several | - | - | -
r_1588_9_rvs_complex_formation | KLMA_50361_folding [cell envelope] -> r 1588 9 rvs complex [cytoplasm] | several | - | - | -
r_1589_10_fwd_complex_formation | KLMA_50362_folding [cell envelope] -> r 1589 10 fwd complex [cytoplasm] | several | - | - | -
r_1589_10_rvs_complex_formation | KLMA_50362_folding [cell envelope] -> r 1589 10 rvs complex [cytoplasm] | several | - | - | -
r_1589_11_fwd_complex_formation | KLMA_20402_folding [cell envelope] -> r 1589 11 fwd complex [cytoplasm] | several | - | - | -
r_1589_11_rvs_complex_formation | KLMA_20402_folding [cell envelope] -> r 1589 11 rvs complex [cytoplasm] | several | - | - | -
r_1589_12_fwd_complex_formation | KLMA_20580_folding [cell envelope] -> r 1589 12 fwd complex [cytoplasm] | several | - | - | -
r_1589_12_rvs_complex_formation | KLMA_20580_folding [cell envelope] -> r 1589 12 rvs complex [cytoplasm] | several | - | - | -

Subsystem: Transport